One subsystem of AGORA2 Escherichia coli KTE195, a genome-scale metabolic model of Escherichia coli KTE195, version 2.01: 3 reactions and 4 genes.

reaction | equation | compartment | EC | gene rule | PMID
2-Isopentenyl-diphosphate:ATP delta2-isopentenyltransferase | ATP + Dimethylallyl diphosphate + H+ <-> Isopentenyladenosine-5-triphosphate + Diphosphate | cytosol | - | A151_RS02740 or WP_000764750.1 | -
O-Acetyl-L-serine acetate-lyase (adding N6-substituted adenine) | O-Acetyl-L-serine + trans-Zeatin <-> Acetate + H+ + Lupinate | cytosol | - | WP_001109185.1 or WP_001192278.1 | -
2-Isopentenyl-diphosphate:ADP delta2-isopentenyltransferase | ADP + Dimethylallyl diphosphate + H+ <-> Isopnetenyladenosine-5-diphosphate + Diphosphate | cytosol | - | A151_RS02740 or WP_000764750.1 | -

Genes: A151_RS02740, WP_000764750.1, WP_001109185.1, WP_001192278.1

Subsystem: Zeatin biosynthesis